# Cardiolipin Biosynthesis CL(i-13:0/i-19:0/a-15:0/i-16:0)[rac] (SMP0473043)

Organism: Homo sapiens
Category: Metabolite Pathway / Metabolic

## Description
Cardiolipin (CL) is an important component of the inner mitochondrial membrane where it constitutes about 20% of the total lipid composition. It is essential for the optimal function of numerous enzymes that are involved in mitochondrial energy metabolism (Wikipedia). Cardiolipin biosynthesis occurs mainly in the mitochondria, but there also exists an alternative synthesis route for CDP-diacylglycerol that takes place in the endoplasmic reticulum. This second route may supplement this pathway. All membrane-localized enzymes are coloured dark green in the image. First, dihydroxyacetone phosphate (or glycerone phosphate) from glycolysis is used by the cytosolic enzyme glycerol-3-phosphate dehydrogenase [NAD(+)] to synthesize sn-glycerol 3-phosphate. Second, the mitochondrial outer membrane enzyme glycerol-3-phosphate acyltransferase esterifies an acyl-group to the sn-1 position of sn-glycerol 3-phosphate to form 1-acyl-sn-glycerol 3-phosphate (lysophosphatidic acid or LPA). Third, the enzyme 1-acyl-sn-glycerol-3-phosphate acyltransferase converts LPA into phosphatidic acid (PA or 1,2-diacyl-sn-glycerol 3-phosphate) by esterifying an acyl-group to the sn-2 position of the glycerol backbone. PA is then transferred to the inner mitochondrial membrane to continue cardiolipin synthesis. Fourth, magnesium-dependent phosphatidate cytidylyltransferase catalyzes the conversion of PA into CDP-diacylglycerol. Fifth, CDP-diacylglycerol--glycerol-3-phosphate 3-phosphatidyltransferase synthesizes phosphatidylglycerophosphate (PGP). Sixth, phosphatidylglycerophosphatase and protein-tyrosine phosphatase dephosphorylates PGP to form phosphatidylglycerol (PG). Last, cardiolipin synthase catalyzes the synthesis of cardiolipin by transferring a phosphatidyl group from a second CDP-diacylglycerol to PG. It requires a divalent metal cation cofactor.

## References
PMID 16678169, PMID 21173190, PMID 22409430, PMID 18238778, PMID 16460752, PMID 24549054, PMID 7772607, PMID 14702039, PMID 17974005